Nicotinate and nicotinamide metabolism in Lactobacillus acidophilus (strain ATCC 700396 / NCK56 / N2 / NCFM)
Subsystem of Path2Models BMID000000141178, a genome-scale metabolic model of Lactobacillus acidophilus (strain ATCC 700396 / NCK56 / N2 / NCFM). It holds 11 reactions and 9 genes.
The model assigns no subsystems; reactions are grouped by the KEGG pathway of their KEGG reaction, so a group may be only a fragment of its pathway. Arrows are two-way because the pipeline did not curate directions.

reaction | equation | compartment | EC | gene rule | PMID
Nicotinate D-ribonucleotide:diphosphate phosphoribosyltransferase | H(+) + nicotinate + 5-phosphoribosyl diphosphate <=> diphosphate(3-) + nicotinate beta-D-ribonucleotide | intracellular | 2.4.2.11 | LBA0521 | -
ATP:nicotinamide-nucleotide adenylyltransferase | H(+) + nicotinate beta-D-ribonucleotide + ATP <=> diphosphate(3-) + deamido-NAD(2-) | intracellular | 2.7.7.1, 2.7.7.18 | LBA1530 | -
deamido-NAD+:ammonia ligase (AMP-forming) | H(+) + diphosphate(3-) + AMP + NAD(+) <=> NH4(+) + ATP + deamido-NAD(2-) | intracellular | 6.3.1.5, 6.3.5.1 | LBA0522 or MetaCyc_GJO8_868_MONOMER | -
Deamido-NAD+:L-glutamine amido-ligase (AMP-forming) | H2O + ATP + deamido-NAD(2-) + L-glutamine zwitterion <=> H(+) + diphosphate(3-) + AMP + NAD(+) + L-glutamate | intracellular | 6.3.1.5, 6.3.5.1 | LBA0522 or MetaCyc_GJO8_868_MONOMER | -
ATP:nicotinamide-nucleotide adenylyltransferase | H(+) + ATP + beta-nicotinamide D-ribonucleotide <=> diphosphate(3-) + NAD(+) | intracellular | 2.7.7.1, 2.7.7.18 | LBA1530 | -
ATP:NAD+ 2'-phosphotransferase | H(+) + NADP(+) + ADP <=> ATP + NAD(+) | intracellular | 2.7.1.23 | LBA0647 or MetaCyc_GJO8_1078_MONOMER | -
NADPH:NAD+ oxidoreductase | NADPH + NAD(+) <=> NADH(2-) + NADP(+) | intracellular | 1.6.1.1, 1.6.1.2 | LBA0647 | -
Nicotinate-nucleotide:pyrophosphate phosphoribosyltransferase (carboxylating) | 2 H(+) + 5-phosphoribosyl diphosphate + quinolinate(2-) <=> diphosphate(3-) + CO(2) + nicotinate beta-D-ribonucleotide | intracellular | 2.4.2.19 | - | -
N-ribosylnicotinamide ribohydrolase | H(+) + nicotinamide + beta-D-ribose <=> beta-nicotinamide D-riboside + H2O | intracellular | 3.2.2.1, 3.2.2.3 | LBA0591 or LBA0865 | -
L-aspartate:oxygen oxidoreductase | H(+) + hydrogen peroxide + Iminoaspartate <=> dioxygen + L-aspartate(1-) | intracellular | 1.4.3.16 | MetaCyc_GJO8_103_MONOMER | -
glycerone phosphate:iminosuccinate alkyltransferase (cyclizing) | Iminoaspartate + glycerone phosphate <=> 2 H2O + quinolinate(2-) + phosphate | intracellular | 2.5.1.72 | - | -

Genes: LBA1530, LBA0522, MetaCyc_GJO8_868_MONOMER, LBA0521, LBA0591, LBA0865, LBA0647, MetaCyc_GJO8_1078_MONOMER, MetaCyc_GJO8_103_MONOMER